Organism: Homo sapiens
Category: Metabolic

Reactions:
1. NADH + Dihydroxyacetone phosphate + Hydrogen Ion => NAD + Glycerol 3-phosphate; enzyme: Glycerol-3-phosphate dehydrogenase [NAD(+)], cytoplasmic (GPD1)
2. Isoheneicosanoyl-CoA + Glycerol 3-phosphate => Coenzyme A + LPA(i-21:0/0:0); enzyme: Glycerol-3-phosphate acyltransferase 1, mitochondrial (GPAM)
3. LPA(i-21:0/0:0) + Anteisopentacosanoyl-CoA => Coenzyme A + PA(i-21:0/a-25:0); enzyme: 1-acyl-sn-glycerol-3-phosphate acyltransferase alpha (AGPAT1)
4. Water + PA(i-21:0/a-25:0) => DG(i-21:0/a-25:0/0:0) + Phosphate; enzyme: Phosphatidate phosphatase LPIN1 (LPIN1)
5. DG(i-21:0/a-25:0/0:0) + Lauroyl-CoA => Coenzyme A + TG(i-21:0/a-25:0/12:0); enzyme: Diacylglycerol O-acyltransferase 1 (DGAT1)

Linked pathways:
Glycolysis via Dihydroxyacetone phosphate

Proteins:
Glycerol-3-phosphate acyltransferase 1, mitochondrial (GPAM, Q9HCL2); Glycerol-3-phosphate dehydrogenase [NAD(+)], cytoplasmic (GPD1, P21695); 1-acyl-sn-glycerol-3-phosphate acyltransferase alpha (AGPAT1, Q99943); Diacylglycerol O-acyltransferase 1 (DGAT1, O75907); Phosphatidate phosphatase LPIN1 (LPIN1, Q14693)

Metabolites:
Anteisopentacosanoyl-CoA; Coenzyme A; DG(i-21:0/a-25:0/0:0); Dihydroxyacetone phosphate; Glycerol 3-phosphate; Hydrogen Ion; Isoheneicosanoyl-CoA; LPA(i-21:0/0:0); Lauroyl-CoA; NAD; NADH; PA(i-21:0/a-25:0); Phosphate; TG(i-21:0/a-25:0/12:0); Water

Summary:
A triglyceride (TG, triacylglycerol, TAG, or triacylglyceride) is an ester derived from glycerol and three fatty acids. Triglycerides are the main constituents of body fat in humans and other animals, as well as vegetable fat. They are also present in the blood to enable the bidirectional transference of adipose fat and blood glucose from the liver, and are a major component of human skin oils. (Wikipedia) De novo biosynthesis of triglycerides is also known as the phosphatidic acid pathway, and it is mainly associated with the liver and adipose tissue. All membrane-localized enzymes are coloured dark green in the image. First, dihydroxyacetone phosphate (or glycerone phosphate) from glycolysis is used by the cytosolic enzyme glycerol-3-phosphate dehydrogenase [NAD(+)] to synthesize sn-glycerol 3-phosphate. Second, the mitochondrial outer membrane enzyme glycerol-3-phosphate acyltransferase esterifies an acyl-group to the sn-1 position of sn-glycerol 3-phosphate to form 1-acyl-sn-glycerol 3-phosphate (lysophosphatidic acid or LPA). The next three steps are localized to the endoplasmic reticulum membrane. The enzyme 1-acyl-sn-glycerol-3-phosphate acyltransferase converts LPA into phosphatidic acid (1,2-diacyl-sn-glycerol 3-phosphate) by esterifying an acyl-group to the sn-2 position of the glycerol backbone. Next, magnesium-dependent phosphatidate phosphatase catalyzes the conversion of phosphatidic acid into diacylglycerol. Last, the enzyme diacylglycerol O-acyltransferase synthesizes triacylglycerol from diacylglycerol and a fatty acyl-CoA.

References:
PMID 18238778, PMID 21873652, PMID 16214399, PMID 8944226, PMID 24549054, PMID 7772607, PMID 14702039, PMID 17974005

Pathway: De Novo Triacylglycerol Biosynthesis TG(i-21:0/a-25:0/12:0) (SMP0041202, PW042106)